One subsystem of 1382921.3 (emmamglass/PATHGENN), a genome-scale metabolic model of Helicobacter pylori oki112: 19 reactions and 12 genes.
The model file names no subsystems; reactions are grouped by the subsystem or pathway that their identifiers have in BiGG, VMH, KEGG or MetaCyc, so a group may be only a fragment of its pathway.
Identifiers like hpyc:HPOKI112_03690 are KEGG genes, often of other species, which seem to stand in for this genome's matching genes.

1. Tyrosine Transaminase, EC 2.6.1.1, 2.6.1.5, 2.6.1.57
   L-Tyrosine + 2-Oxoglutarate <-> p-hydroxyphenylpyruvate + L-Glutamate  (cytosol)
   Genes: hpyc:HPOKI112_03690

2. R08588, EC 1.21.-.-
   Dehypoxanthine futalosine -> Cyclic de-hypoxanthine futalosine + 2 H+  (cytosol)
   Genes: saf:SULAZ_1656 or hpyc:HPOKI112_03760

3. R08774, EC 2.1.1.201
   2-Polyprenyl-6-methoxy-1,4-benzoquinone + S-Adenosyl-L-methionine <-> 2-Polyprenyl-3-methyl-6-methoxy-1,4-benzoquinone + S-Adenosyl-homocysteine + H+  (cytosol)
   Genes: csc:Csac_2481 or hcn:HPB14_07135

4. S-Adenosyl-L-Methione:Demethylmenaquinone Methyltransferase, EC 2.1.1.163
   2dmmq7 + S-Adenosyl-L-methionine <-> S-Adenosyl-homocysteine + H+ + mql7  (cytosol)
   Genes: csc:Csac_2481 or hcn:HPB14_07135

5. S-adenosyl-L-methione:demethylmenaquinol methyltransferase, EC 2.1.1.163
   Demethylmenaquinol + S-Adenosyl-L-methionine <-> S-Adenosyl-homocysteine + H+ + Menaquinol  (cytosol)
   Genes: csc:Csac_2481 or hcn:HPB14_07135

6. R05614, EC 2.1.1.64
   2-Octaprenyl-3-methyl-5-hydroxy-6-methoxy-1,4-benzoquinone + S-Adenosyl-L-methionine <-> Ubiquinone-8 + S-Adenosyl-homocysteine + 3 H+  (cytosol)
   Genes: tig:THII_0670

7. S-Adenosyl-L-Methionine:3-(All-Trans-Octaprenyl)Benzene-1,2-Diol 2-O-Methyltransferase, EC 2.1.1.222
   2-Octaprenyl-6-hydroxyphenol + S-Adenosyl-L-methionine <-> 2-Octaprenyl-6-methoxyphenol + S-Adenosyl-homocysteine + H+  (cytosol)
   Genes: tig:THII_0670

8. S-Adenosyl-L-Methionine:3-Polyprenylcatechol 1-O-Methyltransferase;, EC 2.1.1.-, 2.1.1.222
   3-Polyprenylcatechol + S-Adenosyl-L-methionine <-> 2-Polyprenyl-6-methoxyphenol + S-Adenosyl-homocysteine + H+  (cytosol)
   Genes: tig:THII_0670

9. R08781, EC 2.1.1.114, 2.1.1.64
   2-Polyprenyl-3-methyl-5-hydroxy-6-methoxy-1,4-benzoquinone + S-Adenosyl-L-methionine <-> S-Adenosyl-homocysteine + Q  (cytosol)
   Genes: tig:THII_0670

10. Nadh:Menaquinone Oxidoreductase, EC 1.6.5.2
   mql7 + NADH + H+ <-> Menaquinol + NAD  (cytosol)
   Genes: nfl:COO91_09406

11. rxn03397_c, EC 2.1.1.201
   2-Octaprenyl-6-methoxy-1,4-benzoquinone + S-Adenosyl-L-methionine -> 2-Octaprenyl-3-methyl-6-methoxy-1,4-benzoquinone + S-Adenosyl-homocysteine + H+  (cytosol)
   Genes: csc:Csac_2481 or hcn:HPB14_07135

12. rxn04674, EC 2.1.1.163
   Demethylphylloquinone + S-Adenosyl-L-methionine -> Vitamin K1 + S-Adenosyl-homocysteine + H+  (cytosol)
   Genes: csc:Csac_2481 or hcn:HPB14_07135

13. 4-Hydroxybenzoyl-CoA hydrolase, EC 3.1.2.23
   4-Hydroxybenzoyl-CoA + H2O -> 4-Hydroxybenzoate + CoA + H+  (cytosol)
   Genes: ebh:BSEPE_1076

14. All-Trans-Octaprenyl-Diphosphate:4-Hydroxybenzoate 3-Octaprenyltransferase, EC 2.5.1.-, 2.5.1.39
   4-Hydroxybenzoate + Farnesylfarnesylgeraniol -> 3-Octaprenyl-4-hydroxybenzoate + PPi + H+  (cytosol)
   Genes: hpyb:HPOKI102_00460

15. Polyisopentenylpyrolinate:4-hydroxybenzoate nonaprenyltransferase, EC 2.5.1.-, 2.5.1.39
   Polyprenyl diphosphate + 4-Hydroxybenzoate <-> PPi + H+ + 4-Hydroxy-3-polyprenylbenzoate  (cytosol)
   Genes: hpyb:HPOKI102_00460

16. 4-hydroxy-3-polyprenylbenzoate carboxy-lyase, EC 4.1.1.-
   2-Polyprenylphenol + CO2 <-> 4-Hydroxy-3-polyprenylbenzoate + H+  (cytosol)
   Genes: hpyc:HPOKI112_07480 or hpyo:HPOK113_1019

17. chorismate pyruvate-lyase (4-hydroxybenzoate-forming), EC 4.1.3.40
   Pyruvate + 4-Hydroxybenzoate -> Chorismate  (cytosol)

18. RXN-2562, EC 2.1.1.95
   delta-Tocopherol + S-Adenosyl-L-methionine -> beta-Tocopherol + S-Adenosyl-homocysteine + H+  (cytosol)
   Genes: moc:BB934_00915

19. S-adenosyl-L-methionine:gamma-tocopherol 5-O-methyltransferase, EC 2.1.1.95
   gamma-Tocopherol + S-Adenosyl-L-methionine -> Vitamin E + S-Adenosyl-homocysteine + H+  (cytosol)
   Genes: moc:BB934_00915

Genes: hpyc:HPOKI112_03690, nfl:COO91_09406, saf:SULAZ_1656, hpyc:HPOKI112_03760, csc:Csac_2481, hcn:HPB14_07135, ebh:BSEPE_1076, tig:THII_0670, hpyc:HPOKI112_07480, hpyo:HPOK113_1019, hpyb:HPOKI102_00460, moc:BB934_00915

Subsystem: Ubiquinone and other terpenoid-quinone biosynthesis